Histidine metabolism in Escherichia coli P0302308 5
Subsystem of AGORA2 Escherichia coli P0302308 5, a genome-scale metabolic model of Escherichia coli P0302308 5, version 2.01. It holds 12 reactions and 9 genes.

reaction | equation | compartment | EC | gene rule | PMID
ATP phosphoribosyltransferase | ATP + 5-Phospho-alpha-D-ribose 1-diphosphate → Diphosphate + 1-(5-Phosphoribosyl)-ATP | cytosol | 2.4.2.17 | 1116157.3.2503_1.peg | -
phosphoribosyl-ATP pyrophosphatase | H2O + 1-(5-Phosphoribosyl)-ATP → H+ + Diphosphate + 1-(5-Phosphoribosyl)-AMP | cytosol | 3.6.1.31 | 1116157.3.2510_5_4.peg | -
phosphoribosyl-AMP cyclohydrolase | H2O + 1-(5-Phosphoribosyl)-AMP → 1-(5-Phosphoribosyl)-5-[(5-phosphoribosylamino)methylideneamino]imidazole-4-carboxamide | cytosol | 3.5.4.19 | 1116157.3.2510_5_4.peg | -
1-(5-phosphoribosyl)-5-[(5-phosphoribosylamino)methylideneamino)imidazole-4-carboxamide isomerase | 1-(5-Phosphoribosyl)-5-[(5-phosphoribosylamino)methylideneamino]imidazole-4-carboxamide ⇌ 5-[(5-phospho-1-deoxyribulos-1-ylamino)methylideneamino]-1-(5-phosphoribosyl)imidazole-4-carboxamide | cytosol | 5.3.1.16 | 1116157.3.2508_6.peg | -
Imidazole-glycerol-3-phosphate synthase | L-glutamine + 5-[(5-phospho-1-deoxyribulos-1-ylamino)methylideneamino]-1-(5-phosphoribosyl)imidazole-4-carboxamide → 5-Amino-1-(5-Phospho-D-ribosyl)imidazole-4-carboxamide + D-erythro-1-(Imidazol-4-yl)glycerol 3-phosphate + L-glutamate + H+ | cytosol | 2.4.2.- | 1116157.3.2507_7.peg | -
imidazoleglycerol-phosphate dehydratase | D-erythro-1-(Imidazol-4-yl)glycerol 3-phosphate → H2O + 3-(Imidazol-4-yl)-2-oxopropyl phosphate | cytosol | 4.2.1.19 | 1116157.3.2506_11_8.peg | -
Histidinol-phosphate aminotransferase (EC 2.6.1.9) | 2-Oxoglutarate + L-Histidinol phosphate ⇌ L-glutamate + 3-(Imidazol-4-yl)-2-oxopropyl phosphate | cytosol | 2.6.1.9 | 1116157.3.2505_9.peg | -
histidinol-phosphatase | H2O + L-Histidinol phosphate → L-Histidinol + phosphate | cytosol | 3.1.3.15 | 1116157.3.2506_11_8.peg | -
histidinol dehydrogenase | H2O + L-Histidinol + 2 NAD+ → 3 H+ + L-histidine + 2 NADH | cytosol | 1.1.1.23 | 1116157.3.2504_15.peg | -
L-histidinol:NAD+ oxidoreductase | L-Histidinol + NAD+ ⇌ H+ + L-Histidinal + NADH | cytosol | - | ECP03023085_RS12755 | -
L-histidinal:NAD+ oxidoreductase | H2O + L-Histidinal + NAD+ → 2 H+ + L-histidine + NADH | cytosol | - | ECP03023085_RS12755 | -
iad[c] amidohydrolase | H2O + Indole-3-acetamide → indole-3-acetate + Ammonium | cytosol | 3.5.1.4 | ECP03023085_RS02755 | -